Galactose metabolism in Campylobacter coli 59 2
Subsystem of AGORA2 Campylobacter coli 59 2, a genome-scale metabolic model of Campylobacter coli 59 2, version 2.01. It holds 4 reactions and 12 genes.

1. 2-dehydro-3-deoxy-6-phosphogalactonate aldolase (DDPGALA), EC 4.1.2.21
   2-Dehydro-3-deoxy-D-galactonate 6-phosphate <-> Glyceraldehyde 3-phosphate + Pyruvate  (cytosol)
   Genes: WP_002804921.1 or dba [WP_002779270.1] or WP_002778248.1 or CCO6_RS04755

2. UTP-Glucose-1-Phosphate Uridylyltransferase (GALU), EC 2.7.7.9
   D-Glucose 1-phosphate + H+ + UTP <-> Diphosphate + UDPglucose  (cytosol)
   Genes: CCO6_RS01940 or galU [WP_002779506.1]

3. UDPglucose 4-Epimerase (UDPG4E), EC 5.1.3.2
   UDPglucose <-> UDP-D-galactose(2-)  (cytosol)
   Genes: WP_002777216.1 or CCO6_RS07110 or CCO6_RS02660 or CCO6_RS07155 or CCO6_RS00265

4. 1,4-Lactone hydroxyacylhydrolase (LHAH)
   1,4-Lactone + H2O <-> 4-Hydroxyacid + H+  (cytosol)
   Genes: WP_002818362.1